Nicotinate and nicotinamide metabolism in an organism or community that the file does not name
Subsystem of SRR9274745.asm1 (Gibbons-Lab/2021_microbiome_course_data), a genome-scale metabolic model of an organism or community that the file does not name. It holds 3 reactions and 2 genes.
The model file names no subsystems; reactions are grouped by the subsystem or pathway that their identifiers have in BiGG, VMH, KEGG or MetaCyc, so a group may be only a fragment of its pathway.

reaction | equation | compartment | EC | gene rule | PMID
ASPO2: L-aspartate oxidase | L-Aspartate + NAD+ => 2 H+ + Iminoaspartate + NADH | cytosol | 1.4.1.21 | k141_41_69 | -
ASPO2y: L-aspartate oxidase | L-Aspartate + NADP+ => 2 H+ + Iminoaspartate + NADPH | cytosol | 1.4.1.21 | k141_41_69 | -
NAPRT: NAPRTase (rev) | H+ + Nicotinate + 5-Phospho-alpha-D-ribose 1-diphosphate <=> Nicotinate D-ribonucleotide + Diphosphate | cytosol | 2.4.2.11 | k141_58_142 | -